Terpenoid backbone biosynthesis in Escherichia coli P0302293 4
Subsystem of AGORA2 Escherichia coli P0302293 4, a genome-scale metabolic model of Escherichia coli P0302293 4, version 2.01. It holds 16 reactions and 9 genes.

1. 1-deoxy-D-xylulose 5-phosphate synthase (DXPS), EC 4.1.3.37
   Glyceraldehyde 3-phosphate + H+ + Pyruvate -> CO2 + 1-deoxy-D-xylulose 5-phosphate  (cytosol)
   Genes: 1116075.3.733.peg
   MetaNetX MNXR55306

2. 1-deoxy-D-xylulose reductoisomerase, reversible (DXPRIr), EC 1.1.1.267
   1-deoxy-D-xylulose 5-phosphate + H+ + NADPH <-> 2-C-methyl-D-erythritol 4-phosphate + NADP+  (cytosol)
   Genes: ECP03022934_RS02260
   MetaNetX MNXR1818

3. 2-C-methyl-D-erythritol 4-phosphate cytidylyltransferase (MEPCT), EC 2.7.7.60
   2-C-methyl-D-erythritol 4-phosphate + CTP + H+ -> 4-(cytidine 5-diphospho)-2-C-methyl-D-erythritol + Diphosphate  (cytosol)
   Genes: ECP03022934_RS17020
   MetaNetX MNXR69431

4. 4-(cytidine 5-diphospho)-2-C-methyl-D-erythritol kinase (CDPMEK), EC 2.7.1.148
   4-(cytidine 5-diphospho)-2-C-methyl-D-erythritol + ATP -> 2-phospho-4-(cytidine 5-diphospho)-2-C-methyl-D-erythritol + ADP + H+  (cytosol)
   Genes: ECP03022934_RS08055
   MetaNetX MNXR1102

5. 2-C-methyl-D-erythritol 2,4-cyclodiphosphate synthase (MECDPS), EC 4.6.1.12
   2-phospho-4-(cytidine 5-diphospho)-2-C-methyl-D-erythritol -> 2-C-methyl-D-erythritol 2,4-cyclodiphosphate + CMP  (cytosol)
   Genes: ECP03022934_RS17015
   MetaNetX MNXR3474

6. 2C-methyl-D-erythritol 2,4 cyclodiphosphate dehydratase (MECDPDH2), EC 1.17.7.1
   2-C-methyl-D-erythritol 2,4-cyclodiphosphate + NADH -> 1-hydroxy-2-methyl-2-(E)-butenyl 4-diphosphate + H2O + NAD+  (cytosol)
   Genes: ECP03022934_RS15550
   MetaNetX MNXR55700

7. 1-hydroxy-2-methyl-2-(E)-butenyl 4-diphosphate reductase (dmpp) (DMPPS), EC 1.17.1.2
   1-hydroxy-2-methyl-2-(E)-butenyl 4-diphosphate + H+ + NADH -> Dimethylallyl diphosphate + H2O + NAD+  (cytosol)
   Genes: ECP03022934_RS01530
   MetaNetX MNXR68731

8. 4-hydroxy-3-methylbut-2-enyl diphosphate reductase (NADP), reversible (DMPPS2r), EC 1.17.1.2
   1-hydroxy-2-methyl-2-(E)-butenyl 4-diphosphate + H+ + NADPH <-> Dimethylallyl diphosphate + H2O + NADP+  (cytosol)
   Genes: ECP03022934_RS01530
   MetaNetX MNXR71767

9. 1-hydroxy-2-methyl-2-(E)-butenyl 4-diphosphate reductase (ipdp) (IPDPS), EC 1.17.1.2
   1-hydroxy-2-methyl-2-(E)-butenyl 4-diphosphate + H+ + NADH -> H2O + Isopentenyl diphosphate + NAD+  (cytosol)
   Genes: ECP03022934_RS01530
   MetaNetX MNXR55660

10. geranylgeranyltranstransferase (GGTT), EC 2.5.1.81
   2-trans,6-trans,10-trans-geranylgeranyl diphosphate(3-) + Isopentenyl diphosphate -> all-trans-Pentaprenyl diphosphate + Diphosphate  (cytosol)
   Genes: ECP03022934_RS20075
   MetaNetX MNXR71442

11. trans-pentaprenyltranstransferase (PPTT), EC 2.5.1.90
   Isopentenyl diphosphate + all-trans-Pentaprenyl diphosphate -> all-trans-Hexaprenyl diphosphate + Diphosphate  (cytosol)
   Genes: ECP03022934_RS20075
   MetaNetX MNXR74519

12. trans-hexaprenyltranstransferase (HEXTT), EC 2.5.1.30
   all-trans-Hexaprenyl diphosphate + Isopentenyl diphosphate -> all-trans-Heptaprenyl diphosphate + Diphosphate  (cytosol)
   Genes: ECP03022934_RS20075
   MetaNetX MNXR69238

13. all-trans-Heptaprenyltransferase (HETT), EC 2.5.1.90
   all-trans-Heptaprenyl diphosphate + Isopentenyl diphosphate -> all-trans-Octaprenyl diphosphate + Diphosphate  (cytosol)
   Genes: ECP03022934_RS20075
   MetaNetX MNXR74518

14. prenyl transferase (PREN), EC 2.5.1.30
   Farnesyl diphosphate + 4 Isopentenyl diphosphate -> all-trans-Heptaprenyl diphosphate + 4 Diphosphate  (cytosol)

15. isopentenyl-diphosphateNAD(P)+ oxidoreductase (IPDPS2), EC 1.17.1.2
   1-hydroxy-2-methyl-2-(E)-butenyl 4-diphosphate + H+ + NADPH -> H2O + Isopentenyl diphosphate + NADP+  (cytosol)
   Genes: ECP03022934_RS01530
   MetaNetX MNXR57060

16. solanesyl-diphosphate:4-hydroxybenzoate nonaprenyltransferase (SDPNPT)
   4-hydroxybenzoate + all-trans-Nonaprenyl diphosphate; solanesyl diphosphate <-> Nonaprenyl-4-hydroxybenzoate + Diphosphate  (cytosol)
   Genes: ECP03022934_RS24420